bile acid 7alpha-dehydroxylation in an organism or community that the file does not name
Subsystem of GCA_030296915.1 (dienerlab/2026_strain_course), a genome-scale metabolic model of an organism or community that the file does not name. It holds 4 reactions and 4 genes.

reaction | equation | compartment | EC | gene rule | PMID
rxn19220_c0: BAI3OXO-OXRED-RXN | NAD + 3-dehydrocholoyl-CoA => H+ + NADH + 3-dehydro-delta4-choloyl-CoA | cytosol | 1.3.1.115 | AP028031_1_1524 or AP028031_1_1535 | -
rxn41945_c0: 3-oxocholoyl-CoA 4-desaturase | NAD + 3-dehydrochenodeoxycholoyl-CoA <=> H+ + NADH + 7alpha-hydroxy-3-oxochol-4-en-24-oyl-CoA | cytosol | 1.3.1.115 | AP028031_1_1524 or AP028031_1_1535 | -
rxn43871_c0 | H+ + NADH + 12-alpha-hydroxy-3 oxochol-4-enoate => NAD + (5beta,12alpha)-12-hydroxy-3-oxocholan-24-oate | cytosol | 1.3.1.114 | AP028031_1_1477 or AP028031_1_881 | -
rxn90082_c0: 3-dehydro-bile acid Δ4,6-reductase | H+ + NADH + 3-oxochol-4-en-24-oate-c0 => NAD + 3-Oxo-5beta-cholanate | cytosol | 1.3.1.114 | AP028031_1_1477 or AP028031_1_881 | -